Cysteine and methionine metabolism in Rickettsia typhi str. TH1527
Subsystem of 1003201.3 (emmamglass/PATHGENN), a genome-scale metabolic model of Rickettsia typhi str. TH1527. It holds 7 reactions and 5 genes.
The model file names no subsystems; reactions are grouped by the subsystem or pathway that their identifiers have in BiGG, VMH, KEGG or MetaCyc, so a group may be only a fragment of its pathway.
The model names genes by KEGG entries, such as daa:AKL17_2636. These are probably homologs, not this organism's own genes.

1. 5-Methyltetrahydrofolate:L-homocysteine S-methyltransferase, EC 2.1.1.13
   Homocysteine + 5-Methyltetrahydrofolate ⇌ L-Methionine + Tetrahydrofolate  (cytosol)
   Genes: daa:AKL17_2636

2. Methionine Adenosyltransferase, EC 2.5.1.6
   H2O + ATP + L-Methionine → Phosphate + PPi + S-Adenosyl-L-methionine + H+  (cytosol)
   Genes: rtt:RTTH1527_03675

3. DNA (cytosine-5-)-methyltransferase, EC 2.1.1.37
   DNA cytosine + S-Adenosyl-L-methionine ⇌ DNA 5-methylcytosine + S-Adenosyl-homocysteine + H+  (cytosol)
   Genes: ank:AnaeK_3948

4. (R)-2-hydroxyacid:NAD+ oxidoreductase, EC 1.1.1.272, 1.1.1.337
   (2R)-3-Sulfolactate + NAD ⇌ 3-Sulfopyruvate + NADH + H+  (cytosol)
   Genes: rty:RT0365

5. L-Cysteate:2-oxoglutarate aminotransferase, EC 2.6.1.1
   L-Cysteate + 2-Oxoglutarate ⇌ L-Glutamate + 3-Sulfopyruvate  (cytosol)
   Genes: rty:RT0046

6. 3-Sulfino-L-Alanine:2-Oxoglutarate Aminotransferase, EC 2.6.1.1
   3-Sulfinoalanine + 2-Oxoglutarate ⇌ 3-Sulfinopyruvate + L-Glutamate  (cytosol)
   Genes: rty:RT0046

7. CGT, EC 2.6.1.1, 2.6.1.3
   Mercaptopyruvate + L-Glutamate ⇌ 2-Oxoglutarate + L-Cysteine  (cytosol)
   Genes: rty:RT0046